Inorganic Ion Transport and Metabolism in an organism or community that the file does not name
Subsystem of SRR9222496.asm1 (Gibbons-Lab/2021_microbiome_course_data), a genome-scale metabolic model of an organism or community that the file does not name. It holds 46 reactions and 43 genes.
The model file names no subsystems; reactions are grouped by the subsystem or pathway that their identifiers have in BiGG, VMH, KEGG or MetaCyc, so a group may be only a fragment of its pathway.

- Calcium [cytosol] + Sodium [periplasm] ⇌ Calcium [periplasm] + Sodium [cytosol]. Calcium / sodium antiporter (1:1), encoded by k141_86_26.
- 2 Chloride [cytosol] + H+ [periplasm] → 2 Chloride [periplasm] + H+ [cytosol]. Chloride transport out via proton antiport (2:1) (periplasm), encoded by k141_35_17.
- ATP [cytosol] + Copper [cytosol] + H2O [cytosol] → ADP [cytosol] + Copper [periplasm] + H+ [cytosol] + Phosphate [cytosol]. Copper (Cu+2) ABC transporter (periplasm) (EC 3.6.3.4), encoded by k141_127_10 or k141_3_34.
- ATP [cytosol] + Fe2+ [periplasm] + H2O [cytosol] → ADP [cytosol] + Fe2+ [cytosol] + H+ [cytosol] + Phosphate [cytosol]. Iron (II) transport via ABC system (periplasm), encoded by k141_103_2 or k141_89_51.
- Fe2+ [periplasm] + H+ [periplasm] → Fe2+ [cytosol] + H+ [cytosol]. Iron (II) transport in via proton symport (periplasm), encoded by k141_91_23.
- ATP [cytosol] + Fe(III)dicitrate [periplasm] + H2O [cytosol] → ADP [cytosol] + 2 Citrate [cytosol] + Iron (Fe3+) [cytosol] + H+ [cytosol] + Phosphate [cytosol]. Iron transport from ferric-dicitrate via ABC system (periplasm), encoded by k141_129_47 or (k141_115_68 and k141_129_46) or (k141_129_46 and k141_129_47).
- ATP [cytosol] + Fe-enterobactin [periplasm] + H2O [cytosol] → ADP [cytosol] + Fe-enterobactin [cytosol] + H+ [cytosol] + Phosphate [cytosol]. Fe-enterobactin transport via ABC system (periplasm) (EC 3.6.3.34), encoded by k141_129_47.
- FADH2 + 2 Fe-enterobactin → 2 Enterochelin + FAD + 2 Fe2+ + 2 H+ in the cytosol. Fe-enterobactin reduction (Fe(III)-unloading), no gene assigned.
- Enterochelin [periplasm] + H+ [periplasm] → Enterochelin [extracellular space] + H+ [cytosol]. Enterochelin transport (secretion periplasm), no gene assigned.
- 4 Fe2+ + 4 H+ + O2 → 4 Iron (Fe3+) + 2 H2O in the periplasm. Ferroxidase (EC 1.16.3.1), no gene assigned.
- ATP [cytosol] + Iron (Fe3+) [periplasm] + H2O [cytosol] → ADP [cytosol] + Iron (Fe3+) [cytosol] + H+ [cytosol] + Phosphate [cytosol]. Iron (III) transport via ABC system (periplasm to cytoplasm) (EC 3.6.3.30), encoded by k141_91_8.
- ATP [cytosol] + H2O [cytosol] + Mercury charged 2 [cytosol] → ADP [cytosol] + H+ [cytosol] + Mercury charged 2 [periplasm] + Phosphate [cytosol]. Mercury (Hg+2) ABC transporter (periplasm), encoded by k141_127_10 or k141_3_34.
- ATP [cytosol] + H2O [cytosol] + Potassium [periplasm] → ADP [cytosol] + H+ [cytosol] + Potassium [cytosol] + Phosphate [cytosol]. Potassium ABC transporter (periplasm) (EC 3.6.3.10, 3.6.3.12), encoded by k141_62_14.
- H+ [periplasm] + Potassium [periplasm] → H+ [cytosol] + Potassium [cytosol]. Potassium transport in via proton symport (periplasm), encoded by k141_74_42 or k141_91_187.
- ATP [cytosol] + H2O [cytosol] + Magnesium [periplasm] → ADP [cytosol] + H+ [cytosol] + Magnesium [cytosol] + Phosphate [cytosol]. Magnesium (Mg+2) ABC transporter (ubtake, periplasm) (EC 3.6.3.2), encoded by k141_22_46 or k141_62_14 or k141_91_136.
- ATP [cytosol] + H2O [cytosol] + Molybdate [periplasm] → ADP [cytosol] + H+ [cytosol] + Molybdate [cytosol] + Phosphate [cytosol]. Molybdate transport via ABC system (periplasm) (EC 3.6.3.29), encoded by k141_74_3 or k141_91_7 or k141_91_8 or (k141_22_32 and k141_22_33 and k141_22_34) or (k141_22_31 and k141_22_32 and k141_22_33 and k141_22_34).
- Ammonium [periplasm] ⇌ Ammonium [cytosol]. Ammonia reversible transport (periplasm), encoded by k141_105_39 (can also be spontaneous).
- O2 [periplasm] ⇌ O2 [cytosol]. O2 transport via diffusion (periplasm), spontaneous (no gene).
- Phosphate [cytosol] → Phosphate [periplasm]. Phosphate export via facillated diffusion (periplasm), encoded by k141_115_91.
- ATP [cytosol] + H2O [cytosol] + Phosphate [periplasm] → ADP [cytosol] + H+ [cytosol] + 2 Phosphate [cytosol]. Phosphate transport via ABC system (uptake, periplasm) (EC 3.6.3.27), encoded by (k141_54_92 and k141_54_98) or (k141_54_100 and k141_54_92 and k141_54_99) or (k141_54_92 and k141_54_98 and k141_54_99).
- ATP [cytosol] + H2O [cytosol] + Salmochelin-S4-Fe-III [periplasm] → ADP [cytosol] + H+ [cytosol] + Phosphate [cytosol] + Salmochelin-S4-Fe-III [cytosol]. Salmochelin S4 Fe III transport via ABC system periplasm, encoded by k141_129_47.
- FADH2 + 2 Salmochelin-S4-Fe-III → FAD + 2 Fe2+ + 4 H+ + 2 Salmochelin-S4 in the cytosol. Salmochelin S4 Fe III reduction Fe III unloading, no gene assigned.
- H+ [periplasm] + Salmochelin-S4 [periplasm] → H+ [cytosol] + Salmochelin-S4 [extracellular space]. Salmochelin S4 transport secretion periplasm, no gene assigned.
- Selenite [extracellular space] ⇌ Selenite [cytosol]. Selenite transport via diffusion, cytosol, no gene assigned.
- ATP [cytosol] + H2O [cytosol] + Selenate [periplasm] → ADP [cytosol] + H+ [cytosol] + Phosphate [cytosol] + Selenate [cytosol]. Selenatenate transport via ABC system (periplasm), encoded by k141_129_39 or (k141_22_31 and k141_22_32 and k141_22_34) or (k141_22_31 and k141_22_32 and k141_22_33 and k141_22_34).
- Menaquinol 8 + Selenate → H2O + Menaquinone 8 + Selenite in the cytosol. Selenate reductase, encoded by k141_91_15.
- 2 H+ [periplasm] + Selenate [periplasm] → 2 H+ [cytosol] + Selenate [cytosol]. Selenate transport via proton symport (periplasm), encoded by k141_22_31 and k141_22_32 and k141_22_33 and k141_22_34.
- ATP [cytosol] + H2O [cytosol] + Selenite [periplasm] → ADP [cytosol] + H+ [cytosol] + Phosphate [cytosol] + Selenite [cytosol]. Selenite ABC transporter (periplasm), encoded by k141_22_31 and k141_22_32 and k141_22_33 and k141_22_34.
- H+ [periplasm] + Selenite [periplasm] → H+ [cytosol] + Selenite [cytosol]. Selenite transport via proton symport (periplasm), encoded by k141_22_31 and k141_22_32 and k141_22_33 and k141_22_34.
- H+ [periplasm] + Sulfate [periplasm] → H+ [cytosol] + Sulfate [cytosol]. Sulfate transport in via proton symport (periplasm to cytoplasm), encoded by k141_103_16.
- ATP [cytosol] + H2O [cytosol] + Sulfate [periplasm] → ADP [cytosol] + H+ [cytosol] + Phosphate [cytosol] + Sulfate [cytosol]. Sulfate transport via ABC system (periplasm) (EC 3.6.3.25), encoded by k141_91_7 or (k141_22_32 and k141_22_33 and k141_22_34) or (k141_22_31 and k141_22_32 and k141_22_33 and k141_22_34).
- ATP [cytosol] + H2O [cytosol] + Thiosulfate [periplasm] → ADP [cytosol] + H+ [cytosol] + Phosphate [cytosol] + Thiosulfate [cytosol]. Thiosulfate transport via ABC system (periplasm) (EC 3.6.3.25), encoded by (k141_22_32 and k141_22_33 and k141_22_34) or (k141_22_31 and k141_22_32 and k141_22_33 and k141_22_34).
- ATP [cytosol] + Cadmium [cytosol] + H2O [cytosol] → ADP [cytosol] + Cadmium [periplasm] + H+ [cytosol] + Phosphate [cytosol]. Cadmium (Cd+2) ABC transporter (periplasm) (EC 3.6.3.3, 3.6.3.46), encoded by k141_127_10 or k141_145_17 or k141_3_34.
- Cadmium [periplasm] → Cadmium [cytosol]. Cadmium (+2) transport in via permease (no H+), no gene assigned.
- Cadmium [cytosol] + H+ [periplasm] → Cadmium [periplasm] + H+ [cytosol]. Cadmium (Cd+2) transport out via proton antiport (periplasm), encoded by k141_127_61.
- ATP [cytosol] + Co2+ [cytosol] + H2O [cytosol] → ADP [cytosol] + Co2+ [periplasm] + H+ [cytosol] + Phosphate [cytosol]. Cobalt (Co+2) ABC transporter (periplasm), encoded by k141_127_10 or k141_145_17 or k141_3_34 or (k141_22_67 and k141_22_68 and k141_22_69).
- ATP [cytosol] + Co2+ [periplasm] + H2O [cytosol] → ADP [cytosol] + Co2+ [cytosol] + H+ [cytosol] + Phosphate [cytosol]. Cobalt II transport via ABC system periplasm I, encoded by k141_22_68 or (k141_22_67 and k141_22_68 and k141_22_69).
- Co2+ [cytosol] + H+ [periplasm] → Co2+ [periplasm] + H+ [cytosol]. Cobalt (Co+2) transport out via proton antiport (periplasm), encoded by k141_127_61.
- H+ [periplasm] + Manganese [cytosol] → H+ [cytosol] + Manganese [periplasm]. Manganese (Mn+2) transport out via proton antiport (periplasm), encoded by k141_127_61.
- ATP [cytosol] + H2O [cytosol] + Manganese [periplasm] → ADP [cytosol] + H+ [cytosol] + Manganese [cytosol] + Phosphate [cytosol]. Manganese Mn2 transport via ABC system periplasm (EC 3.6.3.35), encoded by k141_87_22 or k141_89_51 or (k141_58_5 and k141_89_52) or (k141_89_51 and k141_89_52).
- ATP [cytosol] + H2O [cytosol] + Nickel [cytosol] → ADP [cytosol] + H+ [cytosol] + Nickel [periplasm] + Phosphate [cytosol]. Nickle (Ni+2) ABC transporter (periplasm) (EC 3.6.3.24), encoded by k141_127_10 or k141_3_34.
- ATP [cytosol] + H2O [cytosol] + Nickel [periplasm] → ADP [cytosol] + H+ [cytosol] + Nickel [cytosol] + Phosphate [cytosol]. Nickel transport via ABC system (uptake, periplasm) (EC 3.6.3.24), encoded by k141_22_68 or k141_62_14 or k141_86_72 or k141_89_34 or (k141_22_67 and k141_22_68 and k141_22_69).
- H+ [periplasm] + Nickel [cytosol] → H+ [cytosol] + Nickel [periplasm]. Nickle (Ni+2) transport out via proton antiport (periplasm), encoded by k141_127_61.
- ATP [cytosol] + H2O [cytosol] + Zinc [cytosol] → ADP [cytosol] + H+ [cytosol] + Phosphate [cytosol] + Zinc [periplasm]. Zinc (Zn+2) ABC transporter, efflux (periplasm) (EC 3.6.3.5), encoded by k141_127_10 or k141_145_17 or k141_3_34.
- ATP [cytosol] + H2O [cytosol] + Zinc [periplasm] → ADP [cytosol] + H+ [cytosol] + Phosphate [cytosol] + Zinc [cytosol]. Zinc (Zn+2) transport via ABC system (periplasm) (EC 3.6.3.5), encoded by k141_89_51 or (k141_35_2 and k141_89_52) or (k141_58_5 and k141_89_52) or (k141_89_50 and k141_89_51) or (k141_89_51 and k141_89_52).
- H+ [periplasm] + Zinc [cytosol] → H+ [cytosol] + Zinc [periplasm]. Zinc (Zn+2) transport out via proton antiport (periplasm), encoded by k141_127_61.

Genes: k141_86_26, k141_127_10, k141_145_17, k141_3_34, k141_127_61, k141_35_17, k141_22_67, k141_22_68, k141_22_69, k141_103_2, k141_89_51, k141_91_23, k141_129_47, k141_115_68, k141_129_46, k141_91_8, k141_62_14, k141_74_42, k141_91_187, k141_22_46, k141_91_136, k141_87_22, k141_58_5, k141_89_52, k141_74_3, k141_91_7, k141_22_32, k141_22_33, k141_22_34, k141_22_31, k141_105_39, k141_86_72, k141_89_34, k141_115_91, k141_54_92, k141_54_98, k141_54_100, k141_54_99, k141_91_15, k141_129_39, k141_103_16, k141_35_2, k141_89_50